A KEGG organism pathway
Organism: Chromobacterium sp. HL1 (Prokaryotes > Bacteria > Betaproteobacteria > Neisseriales)
Derived from the reference map by orthology, which does not show that the pathway is active here.
Only part of this genome's gene assignments is listed here.

Reactions
* L-Glutamate => gamma-L-Glutamyl-L-cysteine. ATP + L-Glutamate + L-Cysteine <=> ADP + Orthophosphate + gamma-L-Glutamyl-L-cysteine (R00894, EC 6.3.2.2). Catalysed by glutamate---cysteine ligase: gshA (AB1Z25_00865).

The pathway described above: Glutathione metabolism - Chromobacterium sp. HL1
KEGG pathway chhl00480
Class: Metabolism > Metabolism of other amino acids
